# Bacterial chemotaxis - Shigella flexneri 2002017 (serotype Fxv)
KEGG pathway sfe02030
Organism: Shigella flexneri 2002017 (serotype Fxv) (Prokaryotes > Bacteria > Enterobacteria > Shigella)
The steps and any description are KEGG's general ones. This genome's genes are matched to them by orthology.
Class: Cellular Processes > Cell motility

Chemotaxis is the process by which cells sense chemical gradients in their environment and then move towards more favorable conditions. In chemotaxis, events at the receptors control autophosphorylation of the CheA histidine kinase, and the phosphohistidine is the substrate for the response regulator CheY, which catalyzes the transfer of the phosphoryl group to a conserved aspartate. The resulting CheY-P can interact with the switch mechanism in the motor. This interaction causes a change in behavior, such as in direction or speed of rotation of flagella.

Interactions and regulation (reference wiring, genes placed by orthology):
- cheA activates cheY and cheB by phosphorylation.
- cheB activates and inhibits tsr group (tsr, tar, trg, tap) by demethylation.
- tsr group activates the complex of cheW + cheA.
- cheY acts indirectly on the complex of fliN + fliM + fliG.
- The complex of fliN + fliM + fliG acts indirectly on the complex of motA + motB/SFxv_0294 [motB].
- cheR activates and inhibits tsr group by methylation.
- cheZ inhibits cheY by dephosphorylation.
- fliN inhibits cheY by dephosphorylation.
- Maltose activates malE.
- malE activates tar.
- tar activates the complex of cheW + cheA.
- D-Galactose activates mglB.
- mglB activates trg.
- trg activates the complex of cheW + cheA.
- Dipeptide activates dppA.
- dppA activates tap.
- tap activates the complex of cheW + cheA.
- Serine activates tsr.
- tsr activates the complex of cheW + cheA.
- L-Aspartate activates tar.

Genes:
- tsr (SFxv_4780): Methyl-accepting chemotaxis protein I, serine sensor receptor [K05874]
- tar (SFxv_2159): Methyl-accepting chemotaxis protein II, aspartate sensor receptor [K05875]
- trg (SFxv_2002): Methyl-accepting chemotaxis protein III, ribose sensor receptor [K05876]
- tap (SFxv_2158): Methyl-accepting chemotaxis protein IV, peptide sensor receptor [K05877]
- malE (SFxv_4547): Periplasmic maltose-binding protein [K10108]
- mglB (SFxv_2467): D-galactose-binding periplasmic protein precursor [K10540]
- dppA (SFxv_3902): Periplasmic dipeptide transport protein precursor [K12368]
- cheA (SFxv_2161): Chemotaxis protein CheA [K03407; EC 2.7.13.3]
- cheW (SFxv_2160): putative Chemotaxis signal transduction protein [K03408]
- cheY (SFxv_2155): Chemotaxis protein cheY [K03413]
- cheZ (SFxv_2154): Chemotaxis protein CheZ [K03414]
- cheB (SFxv_2156): Chemotaxis response regulator protein-glutamate methylesterase [K03412; EC 3.1.1.61, 3.5.1.44]
- cheR (SFxv_2157): Response regulator for chemotaxis; protein glutamate methyltransferase [K00575; EC 2.1.1.80]
- fliG (SFxv_2213): Flagellar motor switch protein FliG [K02410]
- fliM (SFxv_2219): Flagellar motor switch protein FliM [K02416]
- fliN (SFxv_2220): Flagellar motor switch protein FliN [K02417]
- motA (SFxv_2163): Proton conductor component of motor [K02556]
- SFxv_0294: putative motility protein [K02557]
- motB (SFxv_2162): Chemotaxis protein MotB [K02557]
